Organism: Mus musculus
Category: Metabolite Pathway / Metabolic

Description:
A triglyceride (TG, triacylglycerol, TAG, or triacylglyceride) is an ester derived from glycerol and three fatty acids. Triglycerides are the main constituents of body fat in humans and other animals, as well as vegetable fat. They are also present in the blood to enable the bidirectional transference of adipose fat and blood glucose from the liver, and are a major component of human skin oils. (Wikipedia) De novo biosynthesis of triglycerides is also known as the phosphatidic acid pathway, and it is mainly associated with the liver and adipose tissue. All membrane-localized enzymes are coloured dark green in the image. First, dihydroxyacetone phosphate (or glycerone phosphate) from glycolysis is used by the cytosolic enzyme glycerol-3-phosphate dehydrogenase [NAD(+)] to synthesize sn-glycerol 3-phosphate. Second, the mitochondrial outer membrane enzyme glycerol-3-phosphate acyltransferase esterifies an acyl-group to the sn-1 position of sn-glycerol 3-phosphate to form 1-acyl-sn-glycerol 3-phosphate (lysophosphatidic acid or LPA). The next three steps are localized to the endoplasmic reticulum membrane. The enzyme 1-acyl-sn-glycerol-3-phosphate acyltransferase converts LPA into phosphatidic acid (1,2-diacyl-sn-glycerol 3-phosphate) by esterifying an acyl-group to the sn-2 position of the glycerol backbone. Next, magnesium-dependent phosphatidate phosphatase catalyzes the conversion of phosphatidic acid into diacylglycerol. Last, the enzyme diacylglycerol O-acyltransferase synthesizes triacylglycerol from diacylglycerol and a fatty acyl-CoA.

Reactions among these elements:
1. Dihydroxyacetone phosphate + NADH => Glycerol 3-phosphate + NAD; enzyme: Glycerol-3-phosphate dehydrogenase [NAD(+)], cytoplasmic (Gpd1)
2. Arachidonyl-CoA + Glycerol 3-phosphate => Coenzyme A + LysoPA(20:4(5Z,8Z,11Z,14Z)/0:0); enzyme: Glycerol-3-phosphate acyltransferase (Gpam)
3. LysoPA(20:4(5Z,8Z,11Z,14Z)/0:0) + Linoleoyl-CoA => Coenzyme A + PA(20:4(5Z,8Z,11Z,14Z)/18:2(9Z,12Z)); enzyme: 1-Acyl-sn-glycerol-3-phosphate acyltransferase
4. PA(20:4(5Z,8Z,11Z,14Z)/18:2(9Z,12Z)) + Water => DG(20:4(5Z,8Z,11Z,14Z)/18:2(9Z,12Z)/0:0) + Phosphate; enzyme: Phosphatidate phosphatase
5. DG(20:4(5Z,8Z,11Z,14Z)/18:2(9Z,12Z)/0:0) + Adrenoyl-CoA => TG(20:4(5Z,8Z,11Z,14Z)/18:2(9Z,12Z)/22:4(7Z,10Z,13Z,16Z)) + Coenzyme A; enzyme: Diacylglycerol O-acyltransferase

Proteins:
Glycerol-3-phosphate dehydrogenase [NAD(+)], cytoplasmic (Gpd1, P13707); Glycerol-3-phosphate dehydrogenase [NAD(+)], cytoplasmic (Gpd1, Q5DTS5); Glycerol-3-phosphate acyltransferase; 1-acyl-sn-glycerol-3-phosphate acyltransferase

Genes in the diagram:
Gpam, Agpat1, Lpin1, Dgat1

Metabolites:
Adrenoyl-CoA; Arachidonyl-CoA; Coenzyme A; DG(20:4(5Z,8Z,11Z,14Z)/18:2(9Z,12Z)/0:0); Dihydroxyacetone phosphate; Glycerol 3-phosphate; Hydrogen Ion; Linoleoyl-CoA; LysoPA(20:4(5Z,8Z,11Z,14Z)/0:0); NAD; NADH; PA(20:4(5Z,8Z,11Z,14Z)/18:2(9Z,12Z)); Phosphate; TG(20:4(5Z,8Z,11Z,14Z)/18:2(9Z,12Z)/22:4(7Z,10Z,13Z,16Z)); Water

References:
PMID 3027100, PMID 3755721, PMID 3015943, PMID 1721057, PMID 16682971, PMID 16141072, PMID 9299423, PMID 14656967, PMID 15367102, PMID 11792863, PMID 11138012, PMID 978903

Pathway: De Novo Triacylglycerol Biosynthesis TG(20:4(5Z,8Z,11Z,14Z)/18:2(9Z,12Z)/22:4(7Z,10Z,13Z,16Z)) (SMP0137985)